# Metabolic pathways - Aquicella siphonis (part 4 of 6)
KEGG pathway asip01100
Organism: Aquicella siphonis (Prokaryotes > Bacteria > other Gammaproteobacteria > Aquicella)
Projected from a reference pathway through KEGG orthologs, so not all of it need apply to this organism.

## Thiamine salvage pathway, HMP/HET => TMP (module M00899, partly present)
Step 2: New starting compound: 4-Amino-5-hydroxymethyl-2-methylpyrimidine <=> 4-Amino-2-methyl-5-(phosphooxymethyl)pyrimidine. ATP + 4-Amino-5-hydroxymethyl-2-methylpyrimidine <=> ADP + 4-Amino-2-methyl-5-(phosphooxymethyl)pyrimidine (R03471, EC 2.7.1.49). Catalysed by hydroxymethylpyrimidine kinase / phosphomethylpyrimidine kinase / thiamine-phosphate diphosphorylase: thiE.
Step 3: 4-Amino-2-methyl-5-(phosphooxymethyl)pyrimidine <=> 4-Amino-5-hydroxymethyl-2-methylpyrimidine diphosphate. Reaction R04509 (thiE), as in step 7 of module M00127.
Step 4: 4-Amino-5-hydroxymethyl-2-methylpyrimidine diphosphate + 4-Methyl-5-(2-phosphooxyethyl)thiazole <=> Thiamin monophosphate. 4-Amino-5-hydroxymethyl-2-methylpyrimidine diphosphate + 4-Methyl-5-(2-phosphooxyethyl)thiazole <=> Diphosphate + Thiamin monophosphate (R03223, EC 2.5.1.3). Catalysed by hydroxymethylpyrimidine kinase / phosphomethylpyrimidine kinase / thiamine-phosphate diphosphorylase: thiE.

## Polyamine biosynthesis, arginine => agmatine => putrescine => spermidine (module M00133, partly present)
Step 1: L-Arginine <=> Agmatine. L-Arginine <=> Agmatine + CO2 (R00566, EC 4.1.1.19). Catalysed by arginine decarboxylase: speA (AQUSIP_23820).
Step 2: Agmatine <=> Putrescine. Reaction R01157. No gene is listed for this step.
Step 3: New starting compound: S-Adenosyl-L-methionine <=> S-Adenosylmethioninamine. Reaction R00178. No gene is listed for this step.
Step 4: S-Adenosylmethioninamine + Putrescine <=> Spermidine. S-Adenosylmethioninamine + Putrescine <=> 5'-Methylthioadenosine + Spermidine (R01920, EC 2.5.1.16). Catalysed by spermidine synthase: speE_1 (AQUSIP_00890).

## Guanine ribonucleotide degradation, GMP => Urate (module M00959, partly present)
Step 1: GMP <=> Guanosine. GMP + H2O <=> Guanosine + Orthophosphate (R01227, EC 3.1.3.5). Catalysed by 5'/3'-nucleotidase: surE.
Step 2: Guanosine <=> Guanine. Guanosine + Orthophosphate <=> Guanine + alpha-D-Ribose 1-phosphate (R02147, EC 2.4.2.1). Catalysed by purine-nucleoside phosphorylase: xapA; purine-nucleoside/S-methyl-5'-thioadenosine phosphorylase / adenosine deaminase: yfiH.
Step 3: Guanine <=> Xanthine. Reaction R01676. No gene is listed for this step.
Step 4: Xanthine <=> Urate. Reaction R02103 or R02107. No gene is listed for this step.

## UDP-GalNAcA biosynthesis, UDP-GlcNAc => UDP-GalNAcA (module M01036, partly present)
Step 1: UDP-N-acetyl-alpha-D-glucosamine <=> UDP-N-acetyl-2-amino-2-deoxy-D-glucuronate. UDP-N-acetyl-alpha-D-glucosamine + 2 NAD+ + H2O <=> UDP-N-acetyl-2-amino-2-deoxy-D-glucuronate + 2 NADH + 2 H+ (R00421, EC 1.1.1.136). Catalysed by UDP-N-acetyl-D-glucosamine/UDP-N-acetyl-D-galactosamine dehydrogenase: wbpA (AQUSIP_10210).
Step 2: UDP-N-acetyl-2-amino-2-deoxy-D-glucuronate <=> UDP-N-acetyl-D-galactosaminuronic acid. Reaction R08706. No gene is listed for this step.
Step 3: From the substrate of step 1: UDP-N-acetyl-alpha-D-glucosamine <=> UDP-N-acetyl-D-galactosamine. Reaction R00418. No gene is listed for this step.
Step 4: UDP-N-acetyl-D-galactosamine <=> UDP-N-acetyl-D-galactosaminuronic acid. UDP-N-acetyl-D-galactosamine + 2 NAD+ + H2O <=> UDP-N-acetyl-D-galactosaminuronic acid + 2 NADH + 2 H+ (R06894, EC 1.1.1.-). Catalysed by UDP-N-acetyl-D-glucosamine/UDP-N-acetyl-D-galactosamine dehydrogenase: wbpA.

## GDP-D-Rha biosynthesis, GDP-Man => GDP-D-Rha (module M01018, partly present)
Step 1: GDP-mannose <=> GDP-4-dehydro-6-deoxy-D-mannose. Reaction R00888. No gene is listed for this step.
Step 2: GDP-4-dehydro-6-deoxy-D-mannose <=> GDP-6-deoxy-D-mannose. GDP-6-deoxy-D-mannose + NAD+ <=> GDP-4-dehydro-6-deoxy-D-mannose + NADH + H+ (R03397, EC 1.1.1.281). Catalysed by GDP-4-dehydro-6-deoxy-D-mannose reductase: rmd (AQUSIP_18140). Alternatively: GDP-6-deoxy-D-mannose + NADP+ <=> GDP-4-dehydro-6-deoxy-D-mannose + NADPH + H+ (R03399, EC 1.1.1.281). Catalysed by GDP-4-dehydro-6-deoxy-D-mannose reductase: rmd.

## Further reactions
  3-Hydroxypropionyl-CoA <=> Propenoyl-CoA. 3-Hydroxypropionyl-CoA <=> Propenoyl-CoA + H2O (R03045, EC 4.2.1.17). Catalysed by 3-hydroxyacyl-CoA dehydrogenase / enoyl-CoA hydratase / 3-hydroxybutyryl-CoA epimerase: fadJ.
  L-Phenylalanine <=> trans-Cinnamate. L-Phenylalanine <=> trans-Cinnamate + Ammonia (R00697, EC 4.3.1.24). Catalysed by phenylalanine ammonia-lyase: cmdF (AQUSIP_25040).
  Pyruvate <=> Phosphoenolpyruvate. ATP + Pyruvate + H2O <=> AMP + Phosphoenolpyruvate + Orthophosphate (R00199, EC 2.7.9.2). Catalysed by pyruvate, water dikinase: ppsA_2 (AQUSIP_25310).
  Acetoacetyl-CoA <=> (R)-3-Hydroxybutanoyl-CoA. (R)-3-Hydroxybutanoyl-CoA + NADP+ <=> Acetoacetyl-CoA + NADPH + H+ (R01977, EC 1.1.1.36). Catalysed by acetoacetyl-CoA reductase: phbB (AQUSIP_22890).
  5'-Methylthioadenosine <=> S-Methyl-5-thio-D-ribose 1-phosphate. 5'-Methylthioadenosine + Orthophosphate <=> Adenine + S-Methyl-5-thio-D-ribose 1-phosphate (R01402, EC 2.4.2.28). Catalysed by purine-nucleoside/S-methyl-5'-thioadenosine phosphorylase / adenosine deaminase: yfiH.
  Uroporphyrinogen III <=> Precorrin 2. 2 S-Adenosyl-L-methionine + Uroporphyrinogen III <=> 2 S-Adenosyl-L-homocysteine + Precorrin 2 (R03194, EC 2.1.1.107). Catalysed by uroporphyrin-III C-methyltransferase: hemX (AQUSIP_00920).
  gamma-Tocopherol <=> alpha-Tocopherol. S-Adenosyl-L-methionine + gamma-Tocopherol <=> S-Adenosyl-L-homocysteine + alpha-Tocopherol (R07236, EC 2.1.1.95). Catalysed by tocopherol O-methyltransferase: AQUSIP_02080.
  delta-Tocopherol <=> beta-Tocopherol. delta-Tocopherol + S-Adenosyl-L-methionine <=> beta-Tocopherol + S-Adenosyl-L-homocysteine (R07504, EC 2.1.1.95). Catalysed by tocopherol O-methyltransferase: AQUSIP_02080.
  gamma-Tocotrienol <=> alpha-Tocotrienol. S-Adenosyl-L-methionine + gamma-Tocotrienol <=> S-Adenosyl-L-homocysteine + alpha-Tocotrienol (R10491, EC 2.1.1.95). Catalysed by tocopherol O-methyltransferase: AQUSIP_02080.
  delta-Tocotrienol <=> beta-Tocotrienol. S-Adenosyl-L-methionine + delta-Tocotrienol <=> S-Adenosyl-L-homocysteine + beta-Tocotrienol (R10492, EC 2.1.1.95). Catalysed by tocopherol O-methyltransferase: AQUSIP_02080.
  5-Oxopentanoate <=> Glutarate. 5-Oxopentanoate + NAD+ + H2O <=> Glutarate + NADH + H+ (R02401, EC 1.2.1.20). Catalysed by succinate-semialdehyde dehydrogenase / glutarate-semialdehyde dehydrogenase: davD (AQUSIP_01070).
  Glutaryl-CoA <=> Crotonoyl-CoA. Glutaryl-CoA + Electron-transferring flavoprotein <=> Crotonoyl-CoA + Reduced electron-transferring flavoprotein + CO2 (R02488, EC 1.3.8.6). Catalysed by glutaryl-CoA dehydrogenase: acdA_1 (AQUSIP_22640).
  1,4-Dihydroxy-2-naphthoyl-CoA <=> 1,4-Dihydroxy-2-naphthoate. 1,4-Dihydroxy-2-naphthoyl-CoA + H2O <=> 1,4-Dihydroxy-2-naphthoate + CoA (R07262, EC 3.1.2.28). Catalysed by 1,4-dihydroxy-2-naphthoyl-CoA hydrolase: menI (AQUSIP_03250).
  L-2-Aminoadipate 6-semialdehyde <=> L-2-Aminoadipate (R13037). Catalysed by L-aminoadipate-semialdehyde dehydrogenase: gabD (AQUSIP_01110).
  3-(Imidazol-4-yl)-2-oxopropyl phosphate <=> L-Histidinol phosphate. L-Histidinol phosphate + 2-Oxoglutarate <=> 3-(Imidazol-4-yl)-2-oxopropyl phosphate + L-Glutamate (R03243, EC 2.6.1.9). Catalysed by histidinol-phosphate aminotransferase: hisC2.
  Hydroxypyruvate <=> D-Glycerate. D-Glycerate + NAD+ <=> Hydroxypyruvate + NADH + H+ (R01388, EC 1.1.1.81). Catalysed by glyoxylate/hydroxypyruvate reductase: ghrA (AQUSIP_08990).
  alpha-D-Glucose 6-phosphate <=> beta-D-Glucose 6-phosphate (R02739, EC 5.3.1.9). Catalysed by glucose-6-phosphate isomerase: pgi.
  Hydroxypyruvate <=> D-Glycerate. D-Glycerate + NADP+ <=> Hydroxypyruvate + NADPH + H+ (R01392, EC 1.1.1.79, 1.1.1.81). Catalysed by glyoxylate/hydroxypyruvate reductase: ghrA.
  Uridine <=> alpha-D-Ribose 1-phosphate. Uridine + Orthophosphate <=> Uracil + alpha-D-Ribose 1-phosphate (R01876, EC 2.4.2.3). Catalysed by uridine phosphorylase: udp (AQUSIP_24730).
  Demethylmenaquinol <=> Menaquinol. Demethylmenaquinol + S-Adenosyl-L-methionine <=> Menaquinol + S-Adenosyl-L-homocysteine (R09736, EC 2.1.1.163). Catalysed by demethylmenaquinone methyltransferase / 2-methoxy-6-polyprenyl-1,4-benzoquinol methylase: ubiE_2.
  UDP-glucose <=> UDP-glucuronate. UDP-glucose + H2O + 2 NAD+ <=> UDP-glucuronate + 2 NADH + 2 H+ (R00286, EC 1.1.1.22). Catalysed by UDPglucose 6-dehydrogenase: ywqF (AQUSIP_17710).
  L-Cystathionine <=> L-Homocysteine. L-Cystathionine + H2O <=> L-Homocysteine + Ammonia + Pyruvate (R01286, EC 4.4.1.13). Catalysed by cysteine-S-conjugate beta-lyase: metC (AQUSIP_22310).
  L-Homocysteine <=> L-Methionine. 5-Methyltetrahydrofolate + L-Homocysteine <=> Tetrahydrofolate + L-Methionine (R00946, EC 2.1.1.13). Catalysed by 5-methyltetrahydrofolate--homocysteine methyltransferase: metH (AQUSIP_18090).
  Cob(II)yrinate a,c diamide <=> Adenosyl cobyrinate a,c diamide. 2 ATP + 2 Cob(II)yrinate a,c diamide + [Reduced NADPH---hemoprotein reductase] <=> 2 Triphosphate + 2 Adenosyl cobyrinate a,c diamide + [Oxidized NADPH---hemoprotein reductase] (R12184, EC 2.5.1.17). Catalysed by cob(I)alamin adenosyltransferase: yvqK (AQUSIP_05670).
  5-Carboxy-2-pentenoyl-CoA <=> (3S)-3-Hydroxyadipyl-CoA. 5-Carboxy-2-pentenoyl-CoA + H2O <=> (3S)-3-Hydroxyadipyl-CoA (R06942, EC 4.2.1.17). Catalysed by 3-hydroxyacyl-CoA dehydrogenase / enoyl-CoA hydratase / 3-hydroxybutyryl-CoA epimerase: fadJ.
  (3S)-3-Hydroxyadipyl-CoA <=> 3-Oxoadipyl-CoA. (3S)-3-Hydroxyadipyl-CoA + NAD+ <=> 3-Oxoadipyl-CoA + NADH + H+ (R06941, EC 1.1.1.35). Catalysed by 3-hydroxyacyl-CoA dehydrogenase / enoyl-CoA hydratase / 3-hydroxybutyryl-CoA epimerase: fadJ.
  Coproporphyrin III <=> Fe-coproporphyrin III. Fe-coproporphyrin III + 2 H+ <=> Coproporphyrin III + Fe2+ (R11329, EC 4.99.1.9). Catalysed by protoporphyrin/coproporphyrin ferrochelatase: hemH.
  L-Tryptophan <=> L-Formylkynurenine. L-Tryptophan + Oxygen <=> L-Formylkynurenine (R00678, EC 1.13.11.52). Catalysed by indoleamine 2,3-dioxygenase: AQUSIP_11920.
  Nicotinate D-ribonucleotide <=> Deamino-NAD+. ATP + Nicotinate D-ribonucleotide <=> Diphosphate + Deamino-NAD+ (R03005, EC 2.7.7.18). Catalysed by nicotinate-nucleotide adenylyltransferase: nadD (AQUSIP_15420).
  Deamino-NAD+ <=> NAD+. ATP + Deamino-NAD+ + L-Glutamine + H2O <=> AMP + Diphosphate + NAD+ + L-Glutamate (R00257, EC 6.3.5.1). Catalysed by NAD+ synthase (glutamine-hydrolysing): nadE (AQUSIP_14090).
  Glycine <=> Iminoglycine. Glycine + Oxygen <=> Iminoglycine + Hydrogen peroxide (R07463, EC 1.4.3.19). Catalysed by glycine oxidase: dadA (AQUSIP_23420).
  Oxaloacetate <=> Phosphoenolpyruvate. ATP + Oxaloacetate <=> ADP + Phosphoenolpyruvate + CO2 (R00341, EC 4.1.1.49). Catalysed by phosphoenolpyruvate carboxykinase (ATP): pckA (AQUSIP_00310).
  D-Mannose 6-phosphate <=> D-Mannose 1-phosphate (R01818, EC 5.4.2.8). Catalysed by phosphomannomutase / phosphoglucomutase: algC.
  Oxaloacetate <=> L-Aspartate. L-Aspartate + 2-Oxoglutarate <=> Oxaloacetate + L-Glutamate (R00355, EC 2.6.1.1). Catalysed by aspartate aminotransferase: AQUSIP_13820.
  N-Acetyl-L-citrulline <=> L-Citrulline. N-Acetyl-L-citrulline + H2O <=> Acetate + L-Citrulline (R09107, EC 3.5.1.16). Catalysed by acetylornithine deacetylase: argE (AQUSIP_18530).
  Anthraniloyl-CoA <=> 2-Methylquinolin-4-ol. Anthraniloyl-CoA + 2 Malonyl-CoA <=> 2-Methylquinolin-4-ol + 3 CO2 + 3 CoA (R12049, EC 2.3.1.-). Catalysed by acyl carrier protein: acpP (AQUSIP_12190).
  Nitric oxide <=> Nitrous oxide. 2 Nitric oxide + 2 Ferrocytochrome c + 2 H+ <=> Nitrous oxide + 2 Ferricytochrome c + H2O (R00294, EC 1.7.2.5). Catalysed by nitric oxide reductase subunit B: norB (AQUSIP_23070).
  Shikimate <=> Shikimate 3-phosphate. ATP + Shikimate <=> ADP + Shikimate 3-phosphate (R02412, EC 2.7.1.71). Catalysed by shikimate kinase: aroK_1 (AQUSIP_01240), aroK_2 (AQUSIP_19810).
  Acetate <=> Acetyl-CoA. ATP + Acetate + CoA <=> AMP + Diphosphate + Acetyl-CoA (R00235, EC 6.2.1.1). Catalysed by acetyl-CoA synthetase: acsA (AQUSIP_19300), acs (AQUSIP_22950).
  5,10-Methylenetetrahydrofolate <=> 5-Methyltetrahydrofolate. 5-Methyltetrahydrofolate + NAD+ <=> 5,10-Methylenetetrahydrofolate + NADH + H+ (R07168, EC 1.5.1.54). Catalysed by methylenetetrahydrofolate reductase (NADH): metF (AQUSIP_18080).
  2-trans,6-trans-Farnesal <=> Farnesoic acid. 2-trans,6-trans-Farnesal + NAD+ + H2O <=> Farnesoic acid + NADH + H+ (R08146, EC 1.2.1.3). Catalysed by aldehyde dehydrogenase (NAD+): alkH (AQUSIP_26300).
  UDP-L-Ara4FN <=> Undecaprenyl phosphate alpha-L-Ara4FN. UDP-L-Ara4FN + di-trans,poly-cis-Undecaprenyl phosphate <=> Undecaprenyl phosphate alpha-L-Ara4FN + UDP (R07661, EC 2.4.2.53). Catalysed by undecaprenyl-phosphate 4-deoxy-4-formamido-L-arabinose transferase: arnC_1 (AQUSIP_15340).
  L-Threonine <=> 2-Oxobutanoate. L-Threonine <=> 2-Oxobutanoate + Ammonia (R00996, EC 4.3.1.19). Catalysed by threonine dehydratase: tdcB (AQUSIP_11320).
  7,8-Dihydroneopterin 3'-triphosphate <=> 6-Pyruvoyltetrahydropterin. 7,8-Dihydroneopterin 3'-triphosphate <=> 6-Pyruvoyltetrahydropterin + Triphosphate (R04286, EC 4.2.3.12). Catalysed by 6-pyruvoyltetrahydropterin/6-carboxytetrahydropterin synthase: AQUSIP_20840.
  Ammonia <=> L-Glutamine. ATP + L-Glutamate + Ammonia <=> ADP + Orthophosphate + L-Glutamine (R00253, EC 6.3.1.2). Catalysed by glutamine synthetase: glnA (AQUSIP_19000).
  (2R)-3-Sulfolactate <=> 3-Sulfopyruvate. (2R)-3-Sulfolactate + NAD+ <=> 3-Sulfopyruvate + NADH + H+ (R07136, EC 1.1.1.37). Catalysed by malate dehydrogenase: mdh.
  N-Acetylornithine <=> L-Ornithine. N-Acetylornithine + H2O <=> Acetate + L-Ornithine (R00669, EC 3.5.1.16). Catalysed by acetylornithine deacetylase: argE.
  L-Arginine <=> L-Ornithine + Urea. L-Arginine + H2O <=> L-Ornithine + Urea (R00551, EC 3.5.3.1). Catalysed by arginase: rocF (AQUSIP_13420).
  3-Oxopropanoate <=> Acetyl-CoA. 3-Oxopropanoate + CoA + NAD+ <=> Acetyl-CoA + CO2 + NADH + H+ (R00705, EC 1.2.1.18, 1.2.1.27). Catalysed by malonate-semialdehyde dehydrogenase (acetylating) / methylmalonate-semialdehyde dehydrogenase: bauC (AQUSIP_23520).
  3-Oxopropanoate <=> Acetyl-CoA. 3-Oxopropanoate + CoA + NADP+ <=> Acetyl-CoA + CO2 + NADPH + H+ (R00706, EC 1.2.1.18). Catalysed by malonate-semialdehyde dehydrogenase (acetylating) / methylmalonate-semialdehyde dehydrogenase: bauC.
  N-Acylsphingosine <=> Sphingosine. N-Acylsphingosine + H2O <=> Fatty acid + Sphingosine (R01494, EC 3.5.1.23). Catalysed by neutral ceramidase: AQUSIP_19440.
  5-Carboxymethyl-2-hydroxymuconate <=> 5-Carboxy-2-oxohept-3-enedioate (R04379, EC 5.3.3.10). Catalysed by 5-carboxymethyl-2-hydroxymuconate isomerase: hpcD (AQUSIP_16990).
  L-Serine <=> Pyruvate. L-Serine <=> Pyruvate + Ammonia (R00220, EC 4.3.1.17, 4.3.1.19). Catalysed by L-serine dehydratase: sdaB (AQUSIP_14410); threonine dehydratase: tdcB.
  3-Aminopropanal <=> beta-Alanine. 3-Aminopropanal + NAD+ + H2O <=> beta-Alanine + NADH + H+ (R00904, EC 1.2.1.3). Catalysed by aldehyde dehydrogenase (NAD+): alkH.
  8-Amino-7-(carboxyamino)nonanoate <=> Dethiobiotin. 8-Amino-7-(carboxyamino)nonanoate + ATP <=> Dethiobiotin + ADP + Orthophosphate (R12934, EC 6.3.3.3). Catalysed by dethiobiotin synthetase: bioD1.
  CDP-4-dehydro-6-deoxy-D-glucose <=> CDP-4-dehydro-3,6-dideoxy-D-glucose. CDP-4-dehydro-3,6-dideoxy-D-glucose + NAD+ + H2O <=> CDP-4-dehydro-6-deoxy-D-glucose + NADH + H+ (R03391, EC 1.17.1.1). Catalysed by CDP-4-dehydro-6-deoxyglucose reductase, E3: ascD (AQUSIP_03350); CDP-4-dehydro-6-deoxyglucose reductase, E1: per (AQUSIP_17840).
  CDP-4-dehydro-6-deoxy-D-glucose <=> CDP-4-dehydro-3,6-dideoxy-D-glucose. CDP-4-dehydro-3,6-dideoxy-D-glucose + NADP+ + H2O <=> CDP-4-dehydro-6-deoxy-D-glucose + NADPH + H+ (R03392, EC 1.17.1.1). Catalysed by CDP-4-dehydro-6-deoxyglucose reductase, E3: ascD; CDP-4-dehydro-6-deoxyglucose reductase, E1: per.
  L-Histidine <=> Hercynine. L-Histidine + 3 S-Adenosyl-L-methionine + H+ <=> Hercynine + 3 S-Adenosyl-L-homocysteine (R01169, EC 2.1.1.44). Catalysed by L-histidine Nalpha-methyltransferase: egtD (AQUSIP_02100).
  1D-myo-Inositol 3-phosphate <=> myo-Inositol. 1D-myo-Inositol 3-phosphate + H2O <=> myo-Inositol + Orthophosphate (R01187, EC 3.1.3.25). Catalysed by myo-inositol-1(or 4)-monophosphatase: suhB_1 (AQUSIP_05290), suhB_2 (AQUSIP_19470).
  N4-Acetylaminobutanal <=> 4-Acetamidobutanoate. N4-Acetylaminobutanal + NAD+ + H2O <=> 4-Acetamidobutanoate + NADH + H+ (R05050, EC 1.2.1.3). Catalysed by aldehyde dehydrogenase (NAD+): alkH.
  L-Arginine <=> Guanidinoacetate. L-Arginine + Glycine <=> L-Ornithine + Guanidinoacetate (R00565, EC 2.1.4.1). Catalysed by glycine amidinotransferase: strB1 (AQUSIP_22650).
  (S)-Malate <=> Pyruvate + CO2. (S)-Malate + NADP+ <=> Pyruvate + CO2 + NADPH + H+ (R00216, EC 1.1.1.40). Catalysed by malate dehydrogenase (oxaloacetate-decarboxylating)(NADP+): maeB (AQUSIP_18950).
  Sulfate <=> Adenylyl sulfate. ATP + Sulfate <=> Diphosphate + Adenylyl sulfate (R00529, EC 2.7.7.4). Catalysed by sulfate adenylyltransferase: sat_cysC (AQUSIP_19480).
  UDP-alpha-D-galactose <=> UDP-glucose. UDP-glucose <=> UDP-alpha-D-galactose (R00291, EC 5.1.3.2). Catalysed by UDP-glucose 4-epimerase: wbgU (AQUSIP_01600), arnA_2 (AQUSIP_10200), galE (AQUSIP_17780).
  1-Acyl-sn-glycerol 3-phosphate <=> Phosphatidate. Phosphatidate + CoA <=> 1-Acyl-sn-glycerol 3-phosphate + Acyl-CoA (R02241, EC 2.3.1.51). Catalysed by 1-acyl-sn-glycerol-3-phosphate acyltransferase: plsC (AQUSIP_01010).
  2,5-Dioxopentanoate <=> 2-Oxoglutarate. 2,5-Dioxopentanoate + NADP+ + H2O <=> 2-Oxoglutarate + NADPH + H+ (R00264, EC 1.2.1.3). Catalysed by aldehyde dehydrogenase (NAD+): alkH.
  L-Lysine <=> N6-Hydroxy-L-lysine. L-Lysine + Oxygen + NADPH + H+ <=> N6-Hydroxy-L-lysine + NADP+ + H2O (R00448, EC 1.14.13.59). Catalysed by lysine N6-hydroxylase: iucD (AQUSIP_25460).
  Phenylpyruvate <=> L-Phenylalanine. L-Phenylalanine + 2-Oxoglutarate <=> Phenylpyruvate + L-Glutamate (R00694, EC 2.6.1.1, 2.6.1.9). Catalysed by aspartate aminotransferase: AQUSIP_13820; histidinol-phosphate aminotransferase: hisC2.
  Succinate semialdehyde <=> Succinate. Succinate semialdehyde + NAD+ + H2O <=> Succinate + NADH + H+ (R00713, EC 1.2.1.16). Catalysed by succinate-semialdehyde dehydrogenase / glutarate-semialdehyde dehydrogenase: davD.
  Succinate semialdehyde <=> Succinate. Succinate semialdehyde + NADP+ + H2O <=> Succinate + NADPH + H+ (R00714, EC 1.2.1.16, 1.2.1.79). Catalysed by succinate-semialdehyde dehydrogenase / glutarate-semialdehyde dehydrogenase: davD.
  O-Acetyl-L-serine + Hydrogen sulfide <=> L-Cysteine. O-Acetyl-L-serine + Hydrogen sulfide <=> L-Cysteine + Acetate (R00897, EC 2.5.1.47). Catalysed by cysteine synthase: cbs (AQUSIP_22300).
  D-Glucose 1-phosphate <=> D-Glucose 6-phosphate (R08639, EC 5.4.2.2). Catalysed by phosphomannomutase / phosphoglucomutase: algC.
  Thiosulfate <=> Tetrathionate. 2 Thiosulfate + 2 Ferricytochrome c <=> Tetrathionate + 2 Ferrocytochrome c (R00029, EC 1.8.2.2). Catalysed by thiosulfate dehydrogenase: tsdA (AQUSIP_06920).
  GDP-4-dehydro-6-deoxy-D-mannose <=> GDP-L-fucose. GDP-L-fucose + NADP+ <=> GDP-4-dehydro-6-deoxy-D-mannose + NADPH + H+ (R05692, EC 1.1.1.271). Catalysed by GDP-L-fucose synthase: fcl_1 (AQUSIP_17850), fcl_2 (AQUSIP_17930), fcl_3 (AQUSIP_18100).
  Hexadecanoic acid <=> Palmitoyl-CoA. ATP + Hexadecanoic acid + CoA <=> AMP + Palmitoyl-CoA + Diphosphate (R01280, EC 6.2.1.3). Catalysed by long-chain-fatty-acid---CoA ligase: fadD (AQUSIP_13670).
  Ubiquinone + NADH + H+ => Ubiquinol + NAD+. Ubiquinone + NADH + H+ + 4 H+ <=> Ubiquinol + NAD+ + 4 H+ (R11945, EC 7.1.1.2). Catalysed by NADH-quinone oxidoreductase subunit A: ndhC (AQUSIP_04970); NADH-quinone oxidoreductase subunit B: nuoB (AQUSIP_04980); NADH-quinone oxidoreductase subunit C: nqo5 (AQUSIP_04990); NADH-quinone oxidoreductase subunit D: nuoD (AQUSIP_05000); NADH-quinone oxidoreductase subunit E: nqo2 (AQUSIP_05010); NADH-quinone oxidoreductase subunit F: nuoF (AQUSIP_05020); NADH-quinone oxidoreductase subunit G: nqo3 (AQUSIP_05030); NADH-quinone oxidoreductase subunit H: nuoH (AQUSIP_05040); NADH-quinone oxidoreductase subunit I: nuoI (AQUSIP_05050); NADH-quinone oxidoreductase subunit J: nuoJ (AQUSIP_05060); NADH-quinone oxidoreductase subunit K: nuoK (AQUSIP_05070); NADH-quinone oxidoreductase subunit L: nuoL (AQUSIP_05080); NADH-quinone oxidoreductase subunit M: nuoM (AQUSIP_05090); NADH-quinone oxidoreductase subunit N: nuoN (AQUSIP_05100).
  D-Ribose 5-phosphate <=> 5-Phospho-alpha-D-ribose 1-diphosphate. ATP + D-Ribose 5-phosphate <=> AMP + 5-Phospho-alpha-D-ribose 1-diphosphate (R01049, EC 2.7.6.1). Catalysed by ribose-phosphate pyrophosphokinase: prs_1 (AQUSIP_20220), prs_2 (AQUSIP_25100).
  2-Oxoadipate <=> Glutaryl-CoA. 2-Oxoadipate + CoA + NAD+ <=> Glutaryl-CoA + CO2 + NADH + H+ (R01933, EC 1.2.1.-). Catalysed by dihydrolipoyl dehydrogenase: lpdA; 2-oxoglutarate dehydrogenase E2 component (dihydrolipoamide succinyltransferase): sucB.
  Malonyl-[acyl-carrier protein] + Hexadecanoyl-[acp] <=> 3-Oxostearoyl-[acp]. Hexadecanoyl-[acp] + Malonyl-[acyl-carrier protein] <=> 3-Oxostearoyl-[acp] + Acyl-carrier protein + CO2 (R07762, EC 2.3.1.179). Catalysed by 3-oxoacyl-[acyl-carrier-protein] synthase II: fabF.
  3-Oxostearoyl-[acp] <=> (3R)-3-Hydroxyoctadecanoyl-[acyl-carrier protein]. 3-Oxostearoyl-[acp] + NADPH + H+ <=> (3R)-3-Hydroxyoctadecanoyl-[acyl-carrier protein] + NADP+ (R07763, EC 1.1.1.100). Catalysed by 3-oxoacyl-[acyl-carrier protein] reductase: fabG_2.
  (3R)-3-Hydroxyoctadecanoyl-[acyl-carrier protein] <=> (2E)-Octadecenoyl-[acp]. (3R)-3-Hydroxyoctadecanoyl-[acyl-carrier protein] <=> (2E)-Octadecenoyl-[acp] + H2O (R07764, EC 2.3.1.-, 4.2.1.-). Catalysed by 3-hydroxyacyl-[acyl-carrier-protein] dehydratase: fabZ.
  Retinol <=> Retinal. Retinol + NAD+ <=> Retinal + NADH + H+ (R02124, EC 1.1.1.1). Catalysed by S-(hydroxymethyl)glutathione dehydrogenase / alcohol dehydrogenase: flhA_1 (AQUSIP_09050); alcohol dehydrogenase, propanol-preferring: adhA (AQUSIP_05260).
  CoA <=> Acyl-carrier protein. CoA + Apo-[acyl-carrier protein] <=> Adenosine 3',5'-bisphosphate + Acyl-carrier protein (R01625, EC 2.7.8.-). Catalysed by 4'-phosphopantetheinyl transferase: sfp (AQUSIP_25980).
  (S)-3-Hydroxybutanoyl-CoA <=> (R)-3-Hydroxybutanoyl-CoA (R03276, EC 5.1.2.3). Catalysed by 3-hydroxyacyl-CoA dehydrogenase / enoyl-CoA hydratase / 3-hydroxybutyryl-CoA epimerase: fadJ.
  (R)-3-Hydroxybutanoyl-CoA <=> Poly-beta-hydroxybutyrate. n (R)-3-Hydroxybutanoyl-CoA <=> Poly-beta-hydroxybutyrate + n CoA (R04254, EC 2.3.1.304). Catalysed by poly[(R)-3-hydroxyalkanoate] polymerase subunit PhaC: phbC_1 (AQUSIP_00790), phbC_2 (AQUSIP_22860).
  Poly-beta-hydroxybutyrate <=> (R)-3-((R)-3-Hydroxybutanoyloxy)butanoate. Poly-beta-hydroxybutyrate + H2O <=> Poly[(R)-3-hydroxybutanoate]x + (R)-3-((R)-3-Hydroxybutanoyloxy)butanoate (R05118, EC 3.1.1.75). Catalysed by poly(3-hydroxybutyrate) depolymerase: AQUSIP_08170.
  Crotonoyl-CoA <=> Butanoyl-CoA. Butanoyl-CoA + NAD+ <=> Crotonoyl-CoA + NADH + H+ (R01171, EC 1.3.1.44). Catalysed by enoyl-[acyl-carrier protein] reductase / trans-2-enoyl-CoA reductase (NAD+): AQUSIP_01950.
  Propanoyl-CoA <=> Enzyme N6-(S-propyldihydrolipoyl)lysine. Propanoyl-CoA + Enzyme N6-(dihydrolipoyl)lysine <=> CoA + Enzyme N6-(S-propyldihydrolipoyl)lysine (R10998, EC 2.3.1.168). Catalysed by 2-oxoisovalerate dehydrogenase E2 component (dihydrolipoyl transacylase): pdhC.
  L-Glutamate <=> L-Glutamine. L-Glutamine + H2O <=> L-Glutamate + Ammonia (R00256, EC 3.5.1.2, 6.3.5.5). Catalysed by glutaminase: glsA1 (AQUSIP_24980); carbamoyl-phosphate synthase large subunit: carB; carbamoyl-phosphate synthase small subunit: carA; phosphoribosylformylglycinamidine synthase subunit PurQ / glutaminase: purQ.
  L-Glutamate <=> D-Glutamate (R00260, EC 5.1.1.3). Catalysed by glutamate racemase: racE (AQUSIP_20410).
  L-Glutamate <=> (S)-1-Pyrroline-5-carboxylate. (S)-1-Pyrroline-5-carboxylate + NAD+ + 2 H2O <=> L-Glutamate + NADH + H+ (R00707, EC 1.2.1.88). Catalysed by RHH-type transcriptional regulator, proline utilization regulon repressor / proline dehydrogenase / delta 1-pyrroline-5-carboxylate dehydrogenase: putA.
  2-Oxoglutarate <=> L-Glutamate. L-Glutamate + NAD+ + H2O <=> 2-Oxoglutarate + Ammonia + NADH + H+ (R00243, EC 1.4.1.2). Catalysed by glutamate dehydrogenase: gdhB_1 (AQUSIP_11630), gdhB_2 (AQUSIP_22010).
  Glycine + 2-Oxoglutarate <=> Glyoxylate + L-Glutamate. Glycine + H2O + Oxygen <=> Glyoxylate + Ammonia + Hydrogen peroxide (R00366, EC 1.4.3.3). Catalysed by D-amino-acid oxidase: aao (AQUSIP_17070).
  Glyoxylate <=> Glycolate. Glycolate + NADP+ <=> Glyoxylate + NADPH + H+ (R00465, EC 1.1.1.79). Catalysed by glyoxylate/hydroxypyruvate reductase: ghrA.
  (4R)-4-Hydroxy-2-oxoglutarate <=> L-erythro-4-Hydroxyglutamate. L-erythro-4-Hydroxyglutamate + 2-Oxoglutarate <=> (4R)-4-Hydroxy-2-oxoglutarate + L-Glutamate (R05052, EC 2.6.1.1). Catalysed by aspartate aminotransferase: AQUSIP_13820.
  L-erythro-4-Hydroxyglutamate <=> L-1-Pyrroline-3-hydroxy-5-carboxylate. L-1-Pyrroline-3-hydroxy-5-carboxylate + NAD+ + 2 H2O <=> L-erythro-4-Hydroxyglutamate + NADH + H+ (R04444, EC 1.2.1.88). Catalysed by RHH-type transcriptional regulator, proline utilization regulon repressor / proline dehydrogenase / delta 1-pyrroline-5-carboxylate dehydrogenase: putA.
  L-erythro-4-Hydroxyglutamate <=> L-1-Pyrroline-3-hydroxy-5-carboxylate. L-1-Pyrroline-3-hydroxy-5-carboxylate + NADP+ + 2 H2O <=> L-erythro-4-Hydroxyglutamate + NADPH + H+ (R04445, EC 1.2.1.88). Catalysed by RHH-type transcriptional regulator, proline utilization regulon repressor / proline dehydrogenase / delta 1-pyrroline-5-carboxylate dehydrogenase: putA.
  L-erythro-4-Hydroxyglutamate <=> L-4-Hydroxyglutamate semialdehyde. L-erythro-4-Hydroxyglutamate + NADH + H+ <=> L-4-Hydroxyglutamate semialdehyde + NAD+ + H2O (R05051, EC 1.2.1.88). Catalysed by RHH-type transcriptional regulator, proline utilization regulon repressor / proline dehydrogenase / delta 1-pyrroline-5-carboxylate dehydrogenase: putA.
  Glycine <=> L-2-Amino-3-oxobutanoic acid. Acetyl-CoA + Glycine <=> CoA + L-2-Amino-3-oxobutanoic acid (R00371, EC 2.3.1.29). Catalysed by glycine C-acetyltransferase: kbl (AQUSIP_11020).
  Glycine <=> L-Threonine. L-Threonine <=> Glycine + Acetaldehyde (R00751, EC 4.1.2.48). Catalysed by threonine aldolase: ltaE (AQUSIP_23260).
  L-Threonine <=> L-2-Amino-3-oxobutanoic acid. L-Threonine + NAD+ <=> L-2-Amino-3-oxobutanoic acid + NADH + H+ (R01465, EC 1.1.1.103). Catalysed by threonine 3-dehydrogenase: tdh (AQUSIP_11010).
  Acetate <=> Acetyl adenylate. ATP + Acetate <=> Diphosphate + Acetyl adenylate (R00316, EC 6.2.1.1). Catalysed by acetyl-CoA synthetase: acsA, acs.
  Acetyl adenylate <=> Acetyl-CoA. Acetyl adenylate + CoA <=> AMP + Acetyl-CoA (R00236, EC 6.2.1.1). Catalysed by acetyl-CoA synthetase: acsA, acs.
  Acetaldehyde <=> Acetate. Acetaldehyde + NAD+ + H2O <=> Acetate + NADH + H+ (R00710, EC 1.2.1.3). Catalysed by aldehyde dehydrogenase (NAD+): alkH.
  Acetaldehyde <=> Phosphonoacetaldehyde. Phosphonoacetaldehyde + H2O <=> Acetaldehyde + Orthophosphate (R00747, EC 3.11.1.1). Catalysed by phosphonoacetaldehyde hydrolase: phnX (AQUSIP_09810).
  Acetyl phosphate <=> Acetate. Acetyl phosphate + H2O <=> Acetate + Orthophosphate (R00317, EC 3.6.1.7). Catalysed by acylphosphatase: acyP (AQUSIP_19590).
  Pyruvate <=> Acetyl-CoA. Pyruvate + CoA + NAD+ <=> Acetyl-CoA + CO2 + NADH + H+ (R00209, EC 1.2.1.104). Catalysed by pyruvate dehydrogenase E1 component: aceE (AQUSIP_05630); dihydrolipoyl dehydrogenase: lpdA; pyruvate dehydrogenase E2 component (dihydrolipoyllysine-residue acetyltransferase): aceF (AQUSIP_05640).
  Pyruvate <=> L-Cysteine. L-Cysteine + H2O <=> Hydrogen sulfide + Pyruvate + Ammonia (R00782, EC 4.4.1.13). Catalysed by cysteine-S-conjugate beta-lyase: metC.
  L-Cystine <=> Thiocysteine. L-Cystine + H2O <=> Pyruvate + Ammonia + Thiocysteine (R02408, EC 4.4.1.13). Catalysed by cysteine-S-conjugate beta-lyase: metC.
  L-Cysteate <=> 3-Sulfopyruvate. L-Cysteate + 2-Oxoglutarate <=> 3-Sulfopyruvate + L-Glutamate (R02433, EC 2.6.1.1). Catalysed by aspartate aminotransferase: AQUSIP_13820.
  D-Alanine <=> D-Alanyl-D-alanine. ATP + 2 D-Alanine <=> ADP + Orthophosphate + D-Alanyl-D-alanine (R01150, EC 6.3.2.4). Catalysed by D-alanine-D-alanine ligase: ddlA (AQUSIP_22700).
  Pyruvate <=> Mercaptopyruvate. Mercaptopyruvate + Thioredoxin <=> Hydrogen sulfide + Pyruvate + Thioredoxin disulfide (R03105, EC 2.8.1.2). Catalysed by thiosulfate/3-mercaptopyruvate sulfurtransferase: sseA (AQUSIP_21050).
  Pyruvate <=> Acetate. Pyruvate + Ubiquinone + H2O <=> Acetate + Ubiquinol + CO2 (R03145, EC 1.2.5.1). Catalysed by pyruvate dehydrogenase (quinone): poxB (AQUSIP_08570).
  3-Sulfinylpyruvate <=> 3-Sulfino-L-alanine. 3-Sulfino-L-alanine + 2-Oxoglutarate <=> 3-Sulfinylpyruvate + L-Glutamate (R02619, EC 2.6.1.1). Catalysed by aspartate aminotransferase: AQUSIP_13820.
